One subsystem of Model Exported from COBRA Toolbox (emilpaulitz/PCM), a genome-scale metabolic model of an organism or community that the file does not name: 15 reactions and 1 gene.

- 0.1305 beta-Carotene + [PR010401] Chlorophyll_a + 0.3212 [PR010401] Chlorophyll_b + 0.0112 Zeaxanthin + 0.0112 Antheraxanthin + 0.1497 Lutein + 0.0596 neoxanthin + 0.0112 Violaxanthin + 0.1 epsilon-Carotene + 0.1 7,8-Dihydro-beta-carotene + 0.1 (3Z)-Phytochromobilin → Pigments in the chloroplast. PigmentPool (biomass), no gene assigned.
- 5 H2O, water + 10 Adenosine 5-triphosphate + NAD+ + 6 NADPH + 2.5 O2, oxygen + Glucose + 5 H+, proton + Pigments + Proteins + Lipid + Starch, X+5 glucose units + Secondary metabolites and precursors prod. in chloroplast + Nucleotides lump metabolite → 5 NADP+ + 10 Adenosine 5-diphosphate + 10 Orthophosphate in the chloroplast. BiomassRxn (biomass), no gene assigned.
- 0.252 L-Glutamyl-tRNA(Glu) + 0.301 L-Alanyl-tRNA + 0.262 L-Arginyl-tRNA(Arg) + 0.073 L-Cysteinyl-tRNA(Cys) + 0.267 Glycyl-tRNA(Gly) + 0.341 L-Seryl-tRNA(Ser) + 0.225 L-Lysyl-tRNA + 0.094 L-Methionyl-tRNA + 0.162 L-Asparaginyl-tRNA(Asn) + 0.194 L-Isoleucyl-tRNA(Ile) + 0.257 L-Valyl-tRNA(Val) + 0.209 L-Aspartyl-tRNA(Asp) + 0.105 L-Tyrosyl-tRNA(Tyr) + 0.502 L-Tryptophanyl-tRNA(Trp) + 0.122 L-Prolyl-tRNA(Pro) + 0.147 Glutaminyl-tRNA + 0.094 L-Histidyl-tRNA(His) + 0.377 L-Leucyl-tRNA + 0.156 L-Phenylalanyl-tRNA(Phe) + 0.192 L-Threonyl-tRNA(Thr) → 0.252 tRNA(Glu) + Proteins + 0.301 tRNA(Ala) + 0.262 tRNA(Arg) + 0.073 tRNA(Cys) + 0.267 tRNA(Gly) + 0.341 tRNA(Ser) + 0.225 tRNA(Lys) + 0.094 tRNA(Met) + 0.162 tRNA(Asn) + 0.194 tRNA(Ile) + 0.257 tRNA(Val) + 0.209 tRNA(Asp) + 0.105 tRNA(Tyr) + 0.502 tRNA(Trp) + 0.122 tRNA(Pro) + 0.147 tRNA(Gln) + 0.094 tRNA(His) + 0.377 tRNA(Leu) + 0.156 tRNA(Phe) + 0.192 tRNA(Thr) in the chloroplast. ProteinPool (biomass), no gene assigned.
- Magnesium_cation [cytosol] ⇌ Magnesium_cation [chloroplast]. Magnesium Exchange, no gene assigned.
- Glucose → alpha-D-Glucose in the chloroplast. Convert general glucose to alpha-glucose, no gene assigned.
- Glucose → beta-D-Glucose in the chloroplast. Convert general glucose to beta-glucose, no gene assigned.
- H2O, water + Adenosine 5-triphosphate → Diphosphate, Pyrophosphate + Adenosine 5-monophosphate + H+, proton in the chloroplast. ATP pyrophosphohydrolase (EC 3.1.4.1, 3.6.1.8, 3.6.1.9), no gene assigned. Rhea 14245, 14246; KEGG R00087; MetaNetX MNXR145807.
- NAD+ + NADPH ⇌ NADH + NADP+ in the chloroplast. NADPH:NAD+ oxidoreductase (EC 1.6.1.1, 1.6.1.2, 1.6.1.3), no gene assigned. Rhea 11692, 11693; KEGG R00112; MetaNetX MNXR101898.
- 0.31 dATP + 0.18 dGTP + 0.16 dTTP + 0.19 dCTP + 0.16 dUTP ⇌ Nucleotides lump metabolite in the chloroplast. nucelotidePool (biomass), no gene assigned.
- Pyridoxamine phosphate + Pyridoxal phosphate + Pyridoxine phosphate + Pyridoxine + Pyridoxal + Pyridoxamine ⇌ B6 vitamers in the chloroplast. Pool for B6 vitamers, encoded by PSEUDO.
- 0.1 Glutathione [chloroplast] + 0.1 5,6,7,8-Tetrahydrofolate [chloroplast] + 0.1 Geranyl_diphosphate [chloroplast] + 0.1 Geranylgeranyl_diphosphate [chloroplast] + 0.1 Tetrahydropteroyltri-L-glutamate [chloroplast] + 0.1 Plastoquinone-9 [chloroplast] + 0.1 Xanthoxin [cytosol] + 0.1 4-Aminobenzoate; p-ABA [cytosol] + 0.1 trans-Zeatin riboside [cytosol] + 0.1 FMN; Riboflavin-5-phosphate [chloroplast] + 0.1 FAD; Flavin adenine dinucleotide [chloroplast] + 0.1 Riboflavin [cytosol] + 0.1 Thiamin monophosphate [chloroplast] + 0.1 S-Sulfo-L-cysteine [chloroplast] + 0.1 Phylloquinone [chloroplast] + 0.1 Isoprene [chloroplast] + 0.1 Isochorismate [cytosol] + 0.1 Strigol [cytosol] + 0.1 ent-Kaurene [cytosol] + 0.1 alpha-Tocopherol [cytosol] + B6 vitamers [chloroplast] + 0.1 Melatonin precursor export pseudo metabolite [chloroplast] ⇌ Secondary metabolites and precursors prod. in chloroplast [chloroplast]. precursorPool (biomass), no gene assigned.
Boundary reactions, chloroplast, leaves the system: H+, proton; H2O, water; (2E,4E,6E)-7-Hydroxy-4-methylhepta-2,4,6-trienal; beta-Ionone.

Subsystem: pseudo reaction